AGORA2 Escherichia coli KTE181: Xenobiotics metabolism
Organism: Escherichia coli KTE181
35 reactions and 43 genes.

1. 2-Aryl-2-methylmalonate carboxy-lyase
   2-Aryl-2-methylmalonate + proton <-> 2-Arylpropionate + Carbon dioxide  (cytosol)
   Genes: A139_RS13785 or WP_001283461.1

2. alcophosphamide:NAD+ oxidoreductase
   Aldophosphamide + proton + Nicotinamide adenine dinucleotide - reduced <-> Alcophosphamide + Nicotinamide adenine dinucleotide  (cytosol)
   Genes: WP_001362455.1 or A139_RS03875 or A139_RS07265 or WP_001058802.1 or WP_000645191.1 or A139_RS01220 or A139_RS18905 or A139_RS20220

3. 2-carboxybenzaldehyde dehydrogenase
   Water + Nicotinamide adenine dinucleotide + o-Formylbenzoic acid <-> 2 proton + Nicotinamide adenine dinucleotide - reduced + Phthalate  (cytosol)
   Genes: A139_RS08255 or WP_001289182.1 or WP_000799946.1

4. Cyclohexylamine:oxygen oxidoreductase (deaminating)
   Cyclohexylamine + Water + O2 -> Cyclohexanone + Hydrogen peroxide + Ammonium  (cytosol)
   Genes: A139_RS12820 or WP_001094406.1

5. (1-Hydroxycyclohexan-1-yl)acetyl-CoA cyclohexanone-lyase
   (1-Hydroxycyclohexan-1-yl)acetyl-CoA <-> Acetyl-CoA + Cyclohexanone + proton  (cytosol)
   Genes: WP_001013499.1 or A139_RS01100

6. cis-3-Chloro-2-propene-1-ol:NAD+ oxidoreductase
   cis-3-Chloro-2-propene-1-ol + Nicotinamide adenine dinucleotide <-> cis-3-Chloroallyl aldehyde + proton + Nicotinamide adenine dinucleotide - reduced  (cytosol)
   Genes: A139_RS03875 or WP_001362455.1 or WP_000645191.1 or A139_RS07265 or WP_001058802.1 or A139_RS20220 or A139_RS01220 or A139_RS18905

7. Cephalosporin-C acetylhdrolase
   Cephalosporin C + Water <-> Acetate + Deacetylcephalosporin C + proton  (cytosol)
   Genes: WP_001309096.1

8. Malonyl-CoA:3,4-dichloroaniline N-malonyltransferase
   3,4-Dichloroaniline + Malonyl-CoA <-> N-(3,4-Dichlorophenyl)-malonamate + Coenzyme A  (cytosol)
   Genes: A139_RS18995 or WP_000187915.1

9. Dichloromethane chloride-lyase (chloride-hydrolysing)
   Dichloromethane + Water <-> 2 Hydrochloric Acid + formaldehyde  (cytosol)
   Genes: WP_000281696.1 or A139_RS10010 or A139_RS06150

10. formaldehyde:NAD+ oxidoreductase (mycothiol-formylating)
   formaldehyde + Mycothiol + Nicotinamide adenine dinucleotide <-> proton + Nicotinamide adenine dinucleotide - reduced + S-Formylmycothiol  (cytosol)
   Genes: WP_001289182.1 or WP_000799946.1 or A139_RS08255

11. 5,6-dihydro-5-fluorouracil amidohydrolase
   5,6-Dihydro-5-fluorouracil + Water <-> alpha-Fluoro-beta-ureidopropionic acid + proton  (cytosol)
   Genes: A139_RS24785 or A139_RS04435

12. 5-deoxy-5-fluorocytidine aminohydrolase
   5-Deoxy-5-fluorocytidine + Water + proton <-> 5-Deoxy-5-fluorouridine + Ammonium  (cytosol)
   Genes: A139_RS00245

13. N-Formimino-L-aspartate iminohydrolase
   Water + N-Formimino-L-aspartate <-> N-Formyl-L-aspartate + Ammonium  (cytosol)
   Genes: A139_RS00310

14. ATP:5-fluorodeoxyuridine 5-phosphotransferase
   5-Fluorodeoxyuridine + ATP <-> 5-Fluorodeoxyuridine monophosphate + ADP  (cytosol)
   Genes: WP_001173673.1

15. ATP:5-fluorouridine 5-phosphotransferase
   5-Fluorouridine + ATP <-> 5-Fluorouridine monophosphate + ADP  (cytosol)
   Genes: WP_000808352.1 or A139_RS11730

16. 5-fluorouridine monophosphate:diphosphate phospho-alpha-D-ribosyl-transferase
   5-Fluorouracil + proton + 5-Phospho-alpha-D-ribose 1-diphosphate <-> 5-Fluorouridine monophosphate + Diphosphate  (cytosol)
   Genes: WP_000334221.1 or A139_RS14025

17. ATP:guanidinoethyyl-methyl-phosphate phosphotransferase
   ATP + Guanidinoethyl methyl phosphate <-> ADP + proton + N-Phosphoguanidinoethyl methyl phosphate  (cytosol)
   Genes: WP_000529576.1 or A139_RS13205

18. 4-Hydroxybenzoylformate carboxy-lyase
   4-Hydroxybenzoylformate + proton <-> 4-Hydroxybenzaldehyde (iJN746) + Carbon dioxide  (cytosol)
   Genes: A139_RS17165

19. Trichloroethanol:NAD+ Oxidoreductase, EC 1.1.1.1
   Chloral Hydrate + proton + Nicotinamide adenine dinucleotide - reduced -> Trichloroethanol + Water + Nicotinamide adenine dinucleotide  (cytosol)
   Genes: WP_001362455.1 or A139_RS03875 or A139_RS07265 or WP_001058802.1 or WP_000645191.1 or A139_RS01220 or A139_RS18905 or A139_RS20220

20. 4-Hydroxymethylsalicylaldehyde: NAD+ Oxidoreductase
   2-Hydroxy-4-hydroxymethyl-benzaldehyde + Water + Nicotinamide adenine dinucleotide <-> 4-Hydroxymethylsalicylate + 2 proton + Nicotinamide adenine dinucleotide - reduced  (cytosol)
   Genes: WP_001289182.1 or WP_000799946.1 or A139_RS08255

21. 1-Hydroxy-2-naphthaldehyde: NAD+ Oxidoreductase
   1-Hydroxy-2-naphthaldehyde + Water + Nicotinamide adenine dinucleotide <-> 1-Hydroxy-2-naphthoate + 2 proton + Nicotinamide adenine dinucleotide - reduced  (cytosol)
   Genes: WP_000799946.1 or WP_001289182.1 or A139_RS08255

22. 2-hydroxy-6-oxocyclohexane-1-carbonyl-CoA hydrolase (decyclizing)
   6-Oxo-2-hydroxycyclohexane-1-carboxyl-CoA + Water <-> 3-Hydroxypimelyl-CoA + proton  (cytosol)
   Genes: A139_RS14805 or WP_000425460.1 or WP_000419039.1 or A139_RS01085

23. 4-hydroxy-5-phenyltetrahydro-1,3-oxazin-2-one:NAD+ oxidoreductase
   4-Hydroxy-5-phenyltetrahydro-1,3-oxazin-2-one + Nicotinamide adenine dinucleotide <-> 5-Phenyl-1,3-oxazinane-2,4-dione + proton + Nicotinamide adenine dinucleotide - reduced  (cytosol)
   Genes: A139_RS07265 or WP_001058802.1 or WP_000645191.1 or WP_001362455.1 or A139_RS03875 or A139_RS01220 or A139_RS18905 or A139_RS20220

24. 3-Isopropylbut-3-enoyl-CoA thioesterase
   3-Isopropylbut-3-enoyl-CoA + Water <-> 3-Isopropylbut-3-enoic acid + Coenzyme A + 2 proton  (cytosol)
   Genes: WP_000425460.1 or WP_000419039.1 or A139_RS14805 or A139_RS01085

25. 2-Ketocyclohexane-1-carboxyl-CoA Hydrolase
   2-Oxocyclohexane-1-carbonyl-CoA + Water <-> 2 proton + Pimeloyl-CoA  (cytosol)
   Genes: A139_RS01085 or A139_RS14805 or WP_000425460.1 or WP_000419039.1

26. ATP:5-methyldeoxycytidine-5-phosphate phosphotransferase
   ATP + Deoxy-5-methylcytidylate <-> 5-Methyldeoxycytidine diphosphate + ADP  (cytosol)
   Genes: WP_000224573.1

27. 3-Methylsalicylaldehyde: NAD+ Oxidoreductase
   Water + 2-Hydroxy-3-methylbenzaldehyde + Nicotinamide adenine dinucleotide <-> 3-Methylsalicylate + 2 proton + Nicotinamide adenine dinucleotide - reduced  (cytosol)
   Genes: A139_RS08255 or WP_001289182.1 or WP_000799946.1

28. 1-Naphthaldehyde: NAD+ Oxidoreductase
   1-Naphthaldehyde + Water + Nicotinamide adenine dinucleotide <-> alpha-Naphthoic acid + 2 proton + Nicotinamide adenine dinucleotide - reduced  (cytosol)
   Genes: WP_000799946.1 or WP_001289182.1 or A139_RS08255

29. 2-Naphthaldehyde: NAD+ Oxidoreductase
   2-Naphthaldehyde + Water + Nicotinamide adenine dinucleotide <-> beta-Naphthoic acid + 2 proton + Nicotinamide adenine dinucleotide - reduced  (cytosol)
   Genes: WP_000799946.1 or WP_001289182.1 or A139_RS08255

30. Penicillin hydrolase
   Water + Penicillin <-> proton + Penicilloic acid  (cytosol)
   Genes: A139_RS04435 or A139_RS24785

31. Penicillin G Hydrolase
   Water + Penicillin G -> Benzylpenicilloic acid + proton  (cytosol)
   Genes: A139_RS04435 or A139_RS24785

32. 2-phenyl-1,3-propanediol monocarbamate:NAD+ oxidoreductase
   2-Phenyl-1,3-propanediol monocarbamate + Nicotinamide adenine dinucleotide <-> 3-Carbamoyl-2-phenylpropionaldehyde + proton + Nicotinamide adenine dinucleotide - reduced  (cytosol)
   Genes: WP_001058802.1 or A139_RS07265 or WP_000645191.1 or WP_001362455.1 or A139_RS03875 or A139_RS18905 or A139_RS01220 or A139_RS20220

33. trans-3-Chloro-2-propene-1-ol:NAD+ oxidoreductase
   Nicotinamide adenine dinucleotide + trans-3-Chloro-2-propene-1-ol <-> proton + Nicotinamide adenine dinucleotide - reduced + trans-3-Chloroallyl aldehyde  (cytosol)
   Genes: WP_000645191.1 or A139_RS07265 or WP_001058802.1 or A139_RS03875 or WP_001362455.1 or A139_RS20220 or A139_RS01220 or A139_RS18905

34. 6-thioinosine 5-monophosphate:NAD+ oxidoreductase
   6-Thioinosine 5-monophosphate + Water + Nicotinamide adenine dinucleotide <-> 6-Thioxanthine 5-monophosphate + proton + Nicotinamide adenine dinucleotide - reduced  (cytosol)
   Genes: WP_001296289.1

35. ATP:viomycin O-phosphotransferase
   ATP + Viomycin <-> ADP + proton + O-Phosphoviomycin  (cytosol)
   Genes: WP_000002913.1 or A139_RS04960